Biosynthesis of nucleotide sugars - Macrococcus brunensis
KEGG pathway mbru01250
Organism: Macrococcus brunensis (Prokaryotes > Bacteria > Bacilli > Macrococcus)
Genes are placed on KEGG's reference pathway by orthology. The organism may not use every step.
Class: Pathway map

## UDP-MurNAc biosynthesis, Fru-6P => UDP-MurNAc (module M00995, complete in this genome)
1. D-Fructose 6-phosphate => D-Glucosamine 6-phosphate. L-Glutamine + D-Fructose 6-phosphate <=> L-Glutamate + D-Glucosamine 6-phosphate (R00768, EC 2.6.1.16). Catalysed by glutamine---fructose-6-phosphate transaminase (isomerizing): glmS (MGG13_02385).
2. D-Glucosamine 6-phosphate => alpha-D-Glucosamine 1-phosphate. alpha-D-Glucosamine 1-phosphate <=> D-Glucosamine 6-phosphate (R02060, EC 5.4.2.10). Catalysed by phosphoglucosamine mutase: glmM (MGG13_02355).
3. alpha-D-Glucosamine 1-phosphate => N-Acetyl-alpha-D-glucosamine 1-phosphate. Acetyl-CoA + alpha-D-Glucosamine 1-phosphate <=> CoA + N-Acetyl-alpha-D-glucosamine 1-phosphate (R05332, EC 2.3.1.157). Catalysed by bifunctional UDP-N-acetylglucosamine pyrophosphorylase / glucosamine-1-phosphate N-acetyltransferase: glmU (MGG13_10890).
4. N-Acetyl-alpha-D-glucosamine 1-phosphate => UDP-N-acetyl-alpha-D-glucosamine. UTP + N-Acetyl-alpha-D-glucosamine 1-phosphate <=> Diphosphate + UDP-N-acetyl-alpha-D-glucosamine (R00416, EC 2.7.7.23). Catalysed by bifunctional UDP-N-acetylglucosamine pyrophosphorylase / glucosamine-1-phosphate N-acetyltransferase: glmU.
5. UDP-N-acetyl-alpha-D-glucosamine => UDP-N-acetyl-3-(1-carboxyvinyl)-D-glucosamine. Phosphoenolpyruvate + UDP-N-acetyl-alpha-D-glucosamine <=> UDP-N-acetyl-3-(1-carboxyvinyl)-D-glucosamine + Orthophosphate (R00660, EC 2.5.1.7). Catalysed by UDP-N-acetylglucosamine 1-carboxyvinyltransferase: murA (MGG13_09890), MGG13_10015.
6. UDP-N-acetyl-3-(1-carboxyvinyl)-D-glucosamine => UDP-N-acetylmuramate. UDP-N-acetylmuramate + NAD+ <=> UDP-N-acetyl-3-(1-carboxyvinyl)-D-glucosamine + NADH + H+ (R03191, EC 1.3.1.98). Catalysed by UDP-N-acetylmuramate dehydrogenase: MGG13_03140. Alternatively: UDP-N-acetylmuramate + NADP+ <=> UDP-N-acetyl-3-(1-carboxyvinyl)-D-glucosamine + NADPH + H+ (R03192, EC 1.3.1.98). Catalysed by UDP-N-acetylmuramate dehydrogenase: MGG13_03140.

## UDP-Glc biosynthesis, Glc => UDP-Glc (module M00549, complete in this genome)
1. alpha-D-Glucose => alpha-D-Glucose 6-phosphate. ATP + alpha-D-Glucose <=> ADP + alpha-D-Glucose 6-phosphate (R01786, EC 2.7.1.2). Catalysed by glucokinase: MGG13_06850.
2. alpha-D-Glucose 6-phosphate => D-Glucose 1-phosphate. D-Glucose 1-phosphate <=> alpha-D-Glucose 6-phosphate (R00959, EC 5.4.2.2). Catalysed by phosphoglucomutase: MGG13_04685.
3. D-Glucose 1-phosphate => UDP-glucose. UTP + D-Glucose 1-phosphate <=> Diphosphate + UDP-glucose (R00289, EC 2.7.7.9). Catalysed by UTP--glucose-1-phosphate uridylyltransferase: galU (MGG13_04040).

## UDP-ManNAcA biosynthesis, UDP-GlcNAc => UDP-ManNAcA (module M01014, complete in this genome)
1. UDP-N-acetyl-alpha-D-glucosamine <=> UDP-N-acetyl-D-mannosamine (R00420, EC 5.1.3.14). Catalysed by UDP-N-acetylglucosamine 2-epimerase (non-hydrolysing): wecB (MGG13_09945).
2. UDP-N-acetyl-D-mannosamine => UDP-N-acetyl-D-mannosaminouronate. UDP-N-acetyl-D-mannosamine + 2 NAD+ + H2O <=> UDP-N-acetyl-D-mannosaminouronate + 2 NADH + 2 H+ (R03317, EC 1.1.1.336). Catalysed by UDP-N-acetyl-D-mannosaminuronic acid dehydrogenase: MGG13_03990.

## Further reactions
* UDP-N-acetyl-alpha-D-glucosamine => UDP-2-acetamido-4-dehydro-2,6-dideoxyglucose. UDP-N-acetyl-alpha-D-glucosamine <=> UDP-2-acetamido-4-dehydro-2,6-dideoxyglucose + H2O (R10266, EC 4.2.1.135). Catalysed by UDP-N-acetylglucosamine 4,6-dehydratase: MGG13_04045.
* D-Glucose 1-phosphate => ADP-glucose. ATP + D-Glucose 1-phosphate <=> Diphosphate + ADP-glucose (R00948, EC 2.7.7.27). Catalysed by glucose-1-phosphate adenylyltransferase: MGG13_04700, glgD (MGG13_04705).
* alpha-D-Glucose 6-phosphate <=> D-Fructose 6-phosphate (R13199, EC 5.3.1.9). Catalysed by glucose-6-phosphate isomerase: MGG13_03690.

## Modules complete in this genome
* UDP-Glc biosynthesis, Glc => UDP-Glc (M00549)
* UDP-GlcNAc biosynthesis, prokaryotes, Fru-6P => UDP-GlcNAc (M00909)
* UDP-MurNAc biosynthesis, Fru-6P => UDP-MurNAc (M00995)
* UDP-ManNAcA biosynthesis, UDP-GlcNAc => UDP-ManNAcA (M01014)
